One subsystem of P1_B6 (Mvgnu/glyclact), a genome-scale metabolic model of an organism or community that the file does not name: 162 reactions and 118 genes.
The model file names no subsystems; reactions are grouped by the subsystem or pathway that their identifiers have in BiGG, VMH, KEGG or MetaCyc, so a group may be only a fragment of its pathway.

- 2 Hydroxymethyl phenol [extracellular space] + H+ [extracellular space] ⇌ 2 Hydroxymethyl phenol [cytosol] + H+ [cytosol]. 2  hydroxymethyl phenol transport inout via proton symport, no gene assigned.
- 2-Phosphoglycolate [extracellular space] + H+ [extracellular space] ⇌ 2-Phosphoglycolate [cytosol] + H+ [cytosol]. 2 Phosphoglycolate transport inout via proton symport, no gene assigned.
- 4-Hydroxy-L-threonine [extracellular space] ⇌ 4-Hydroxy-L-threonine [periplasm]. 4-hydroxy-L-threonine transport, encoded by ODOCAPHA_00999 or ODOCAPHA_02184 or ODOCAPHA_02448 or ODOCAPHA_02806.
- N-Acetyl-D-glucosamine [extracellular space] + Phosphoenolpyruvate [cytosol] → N-Acetyl-D-glucosamine 6-phosphate [cytosol] + Pyruvate [cytosol]. N-Acetyl-D-glucosamine transport via PEP:Pyr PTS, encoded by ODOCAPHA_02580 or ODOCAPHA_04296 or (ODOCAPHA_03161 and ODOCAPHA_04296).
- D-Galactose [extracellular space] + Phosphoenolpyruvate [cytosol] ⇌ D-Galactose 6-phosphate [cytosol] + Pyruvate [cytosol]. Galactose transport via PTS, encoded by ODOCAPHA_02580.
- Adenosine [extracellular space] + H+ [extracellular space] → Adenosine [cytosol] + H+ [cytosol]. Adenosine transport in via proton symport, encoded by ODOCAPHA_00762.
- Ala-Gln [extracellular space] + ATP [cytosol] + H2O [cytosol] → ADP [cytosol] + Ala-Gln [cytosol] + H+ [cytosol] + Phosphate [cytosol]. Dipeptide transport via ABC system ala-gln, encoded by ODOCAPHA_03772.
- L-alanylglycine [extracellular space] + ATP [cytosol] + H2O [cytosol] → ADP [cytosol] + L-alanylglycine [cytosol] + H+ [cytosol] + Phosphate [cytosol]. Dipeptide transport via ABC system ala-gly, encoded by ODOCAPHA_03772.
- Ala-His [extracellular space] + ATP [cytosol] + H2O [cytosol] → ADP [cytosol] + Ala-His [cytosol] + H+ [cytosol] + Phosphate [cytosol]. Dipeptide transport via ABC system ala-his, encoded by ODOCAPHA_03772.
- Ala-Leu [extracellular space] + ATP [cytosol] + H2O [cytosol] → ADP [cytosol] + Ala-Leu [cytosol] + H+ [cytosol] + Phosphate [cytosol]. Dipeptide transport via ABC system ala-leu, encoded by ODOCAPHA_03772.
- Ala-L-Thr-L [extracellular space] + ATP [cytosol] + H2O [cytosol] → ADP [cytosol] + Ala-L-Thr-L [cytosol] + H+ [cytosol] + Phosphate [cytosol]. Dipeptide transport via ABC system ala-thr, encoded by ODOCAPHA_03772.
- L-Alanine [extracellular space] + ATP [cytosol] + H2O [cytosol] → ADP [cytosol] + L-Alanine [cytosol] + H+ [cytosol] + Phosphate [cytosol]. L-alanine transport via ABC system, encoded by ODOCAPHA_02727.
- D-Allose [extracellular space] ⇌ D-Allose [cytosol]. D-Allose transport (transport mechanism unknown - evidence from biolog data), no gene assigned.
- Arbutin 6-phosphate [extracellular space] ⇌ Arbutin 6-phosphate [cytosol]. ARBT6Pt, no gene assigned.
- Arbutin [extracellular space] + Phosphoenolpyruvate [cytosol] → Arbutin 6-phosphate [cytosol] + Pyruvate [cytosol]. Arbutin transport via PEPPyr PTS, encoded by ODOCAPHA_02580 or ODOCAPHA_04296 or (ODOCAPHA_03161 and ODOCAPHA_04296).
- L-Arabinose [extracellular space] + ATP [cytosol] + H2O [cytosol] → ADP [cytosol] + L-Arabinose [cytosol] + H+ [cytosol] + Phosphate [cytosol]. L-arabinose transport via ABC system (EC 3.6.3.17), encoded by ODOCAPHA_02849 and ODOCAPHA_03044.
- L-Arabinose [extracellular space] + H+ [extracellular space] → L-Arabinose [cytosol] + H+ [cytosol]. L-arabinose transport via proton symport, encoded by ODOCAPHA_01047 or ODOCAPHA_01712.
- L-Ascorbate [extracellular space] + Phosphoenolpyruvate [cytosol] → L-ascorbate-6-phosphate [cytosol] + Pyruvate [cytosol]. L-ascorbate transport via PEP:Pyr PTS, encoded by ODOCAPHA_00301 and ODOCAPHA_02580.
- L-Aspartate [extracellular space] + ATP [cytosol] + H2O [cytosol] → ADP [cytosol] + L-Aspartate [cytosol] + H+ [cytosol] + Phosphate [cytosol]. L-aspartate transport via ABC system (EC 3.6.3.21), encoded by ODOCAPHA_02727.
- R R 2 3 Butanediol [cytosol] ⇌ R R 2 3 Butanediol [extracellular space]. R R  butanediol transport, no gene assigned.
- Benzaldehyde [cytosol] ⇌ Benzaldehyde [extracellular space]. Benzaldehyde transport, no gene assigned.
- 2 Ferrocytochrome c C42H53FeN8O6S2 [cytosol] + Hydrogen peroxide [periplasm] → 2 Ferricytochrome c C42H52FeN8O6S2 [cytosol] + 2 H2O [periplasm]. Cytochrome c peroxidase, encoded by ODOCAPHA_01576.
- ATP [cytosol] + Cadmium [cytosol] + H2O [cytosol] → ADP [cytosol] + Cadmium [extracellular space] + H+ [cytosol] + Phosphate [cytosol]. Cadmium transport out via ABC system (EC 3.6.3.3, 3.6.3.46), no gene assigned.
- Cellobiose [extracellular space] ⇌ Cellobiose [cytosol]. Cellobiose transport (transport mechanism unknown - evidence from biolog data), no gene assigned.
- ATP [cytosol] + Choline [extracellular space] + H2O [cytosol] → ADP [cytosol] + Choline [cytosol] + H+ [cytosol] + Phosphate [cytosol]. Choline transport via ABC system, encoded by ODOCAPHA_01258 or ODOCAPHA_01553.
- ATP [cytosol] + Choline sulfate [extracellular space] + H2O [cytosol] → ADP [cytosol] + Choline sulfate [cytosol] + H+ [cytosol] + Phosphate [cytosol]. Choline sulfate transport in via ABC system, encoded by ODOCAPHA_01553.
- ATP [cytosol] + Chsterol c [extracellular space] + H2O [cytosol] → ADP [cytosol] + Chsterol c [cytosol] + H+ [cytosol] + Phosphate [cytosol]. MNXR1163, no gene assigned.
- ATP [cytosol] + Co2+ [extracellular space] + H2O [cytosol] → ADP [cytosol] + Co2+ [cytosol] + H+ [cytosol] + Phosphate [cytosol]. Cobalt transport via ABC system, encoded by ODOCAPHA_00194.
- Chromate [cytosol] + H+ [extracellular space] → Chromate [extracellular space] + H+ [cytosol]. Chromate transport out via proton antiport, no gene assigned.
- ATP [cytosol] + Crotonobetaine [extracellular space] + H2O [cytosol] → ADP [cytosol] + Crotonobetaine [cytosol] + H+ [cytosol] + Phosphate [cytosol]. Crotonobetaine transport in via ABC system, encoded by ODOCAPHA_01553.
- ATP [cytosol] + L-Cysteine [extracellular space] + H2O [cytosol] → ADP [cytosol] + L-Cysteine [cytosol] + H+ [cytosol] + Phosphate [cytosol]. L-cysteine transport via ABC system (EC 3.6.3.21), encoded by ODOCAPHA_02727 or ODOCAPHA_03393.
- Cytidine [extracellular space] + H+ [extracellular space] → Cytidine [cytosol] + H+ [cytosol]. Cytidine transport in via proton symport, encoded by ODOCAPHA_00762.
- Chloride [extracellular space] ⇌ Chloride [cytosol]. Major Facilitator(MFS) TCDB:2.A.1.14.6, no gene assigned.
- ATP [cytosol] + Copper [cytosol] + H2O [cytosol] → ADP [cytosol] + Copper [extracellular space] + H+ [cytosol] + Phosphate [cytosol]. Copper export via ATPase (EC 3.6.3.4), encoded by ODOCAPHA_00565.
- Dodecanoate (n-C12:0) [periplasm] + H+ [periplasm] → Dodecanoate (n-C12:0) [cytosol] + H+ [cytosol]. Dodecanoate transport via proton symport, encoded by ODOCAPHA_02563.
- Ala L asp L [extracellular space] + ATP [cytosol] + H2O [cytosol] → ADP [cytosol] + Ala L asp L [cytosol] + H+ [cytosol] + Phosphate [cytosol]. Dipeptide transport via ABC system  ala asp, encoded by ODOCAPHA_03772.
- ATP [cytosol] + Gly glu L [extracellular space] + H2O [cytosol] → ADP [cytosol] + Gly glu L [cytosol] + H+ [cytosol] + Phosphate [cytosol]. Dipeptide transport via ABC system  gly glu, encoded by ODOCAPHA_03772.
- ATP [cytosol] + H2O [cytosol] + Met L ala L C8H16N2O3S [extracellular space] → ADP [cytosol] + H+ [cytosol] + Met L ala L C8H16N2O3S [cytosol] + Phosphate [cytosol]. Dipeptide transport via ABC system  met ala, encoded by ODOCAPHA_03772.
- ATP [cytosol] + Gly asp L [extracellular space] + H2O [cytosol] → ADP [cytosol] + Gly asp L [cytosol] + H+ [cytosol] + Phosphate [cytosol]. Dipeptide transport via ABC system  gly asp, encoded by ODOCAPHA_03772.
- ATP [cytosol] + Gly pro L C7H12N2O3 [extracellular space] + H2O [cytosol] → ADP [cytosol] + Gly pro L C7H12N2O3 [cytosol] + H+ [cytosol] + Phosphate [cytosol]. Dipeptide transport via ABC system  gly pro L, encoded by ODOCAPHA_03772.
- ATP [cytosol] + Cys Gly [extracellular space] + H2O [cytosol] → ADP [cytosol] + Cys Gly [cytosol] + H+ [cytosol] + Phosphate [cytosol]. Dipeptide transport via ABC system  cgly, encoded by ODOCAPHA_03772.
- Ala L glu L [extracellular space] + ATP [cytosol] + H2O [cytosol] → ADP [cytosol] + Ala L glu L [cytosol] + H+ [cytosol] + Phosphate [cytosol]. Dipeptide transport via ABC system  ala glu, encoded by ODOCAPHA_03772.
- ATP [cytosol] + Gly asn L [extracellular space] + H2O [cytosol] → ADP [cytosol] + Gly asn L [cytosol] + H+ [cytosol] + Phosphate [cytosol]. Dipeptide transport via ABC system  gly asn, encoded by ODOCAPHA_03772.
- 5-Methylthio-5-deoxy-D-ribulose 1-phosphate [cytosol] → 5-Methylthio-5-deoxy-D-ribulose 1-phosphate [extracellular space]. S-methyl-5-thio-D-ribose 1-phosphate transport via diffusion, no gene assigned.
- 1-deoxy-D-xylulose [extracellular space] ⇌ 1-deoxy-D-xylulose [periplasm]. 1-deoxy-d-xyluose transport, encoded by ODOCAPHA_00999 or ODOCAPHA_02184 or ODOCAPHA_02448 or ODOCAPHA_02806.
- ATP [cytosol] + Fe2+ [extracellular space] + H2O [cytosol] → ADP [cytosol] + Fe2+ [cytosol] + H+ [cytosol] + Phosphate [cytosol]. Iron (II) transport via ABC system, encoded by ODOCAPHA_01477 and ODOCAPHA_03771.
- ATP [cytosol] + Iron (Fe3+) [extracellular space] + H2O [cytosol] → ADP [cytosol] + Iron (Fe3+) [cytosol] + H+ [cytosol] + Phosphate [cytosol]. Iron (III) transport via ABC system (EC 3.6.3.30), encoded by ODOCAPHA_00843 or ODOCAPHA_00844 or ODOCAPHA_00845 or ODOCAPHA_01106 or (ODOCAPHA_00843 and ODOCAPHA_00844) or (ODOCAPHA_00843 and ODOCAPHA_00845) or (ODOCAPHA_00844 and ODOCAPHA_00845) or (ODOCAPHA_00843 and ODOCAPHA_00844 and ODOCAPHA_00845).
- Iron (Fe3+) [extracellular space] ⇌ Iron (Fe3+) [cytosol]. Ferric iron uptake, plasma membrane, encoded by ODOCAPHA_00415 or (ODOCAPHA_00414 and ODOCAPHA_00415).
- ATP [cytosol] + 2 Citrate [extracellular space] + Iron (Fe3+) [extracellular space] + H2O [cytosol] → ADP [cytosol] + 2 Citrate [cytosol] + Iron (Fe3+) [cytosol] + H+ [cytosol] + Phosphate [cytosol]. Iron  III  dicitrate transport via ABC system, encoded by ODOCAPHA_00845.
- D-Fructose [extracellular space] + Phosphoenolpyruvate [cytosol] → D-Fructose 1-phosphate [cytosol] + Pyruvate [cytosol]. D-fructose transport via PEP:Pyr PTS, encoded by ODOCAPHA_01528 or ODOCAPHA_02580 or ODOCAPHA_04231 or ODOCAPHA_04232 or ODOCAPHA_04245 or ODOCAPHA_04296 or (ODOCAPHA_00301 and ODOCAPHA_00302) or (ODOCAPHA_03161 and ODOCAPHA_04296) or (ODOCAPHA_03283 and ODOCAPHA_04296) or (ODOCAPHA_04232 and ODOCAPHA_04296) or (ODOCAPHA_04297 and ODOCAPHA_04298) or (ODOCAPHA_01529 and ODOCAPHA_01530 and ODOCAPHA_01531) or (ODOCAPHA_01707 and ODOCAPHA_03161 and ODOCAPHA_04296) or (ODOCAPHA_01528 and ODOCAPHA_03280 and ODOCAPHA_03281 and ODOCAPHA_03282).
- Galactitol [extracellular space] + Phosphoenolpyruvate [cytosol] → Galactitol 1-phosphate [cytosol] + Pyruvate [cytosol]. Galactitol transport via PEP:Pyr PTS, encoded by ODOCAPHA_01892 or ODOCAPHA_01893 or ODOCAPHA_04296 or (ODOCAPHA_01892 and ODOCAPHA_01893) or (ODOCAPHA_01892 and ODOCAPHA_02580).
- D-Galacturonate [extracellular space] ⇌ D-Galacturonate [cytosol]. D-Galacturonate transport (transport mechanism unknown - evidence from biolog data), no gene assigned.
- D-Galacturonate [extracellular space] + H+ [extracellular space] → D-Galacturonate [cytosol] + H+ [cytosol]. D-galacturonate transport via proton symport, reversible, encoded by ODOCAPHA_04518.
- D-Galactose [extracellular space] + H+ [extracellular space] → D-Galactose [cytosol] + H+ [cytosol]. D galactose transport in via proton symport, encoded by ODOCAPHA_01047 or ODOCAPHA_04249.
- D-Glucosamine [extracellular space] + Phosphoenolpyruvate [cytosol] → D-Glucosamine 6-phosphate [cytosol] + Pyruvate [cytosol]. D-glucosamine transport via PEP:Pyr PTS, encoded by ODOCAPHA_02580 or (ODOCAPHA_03161 and ODOCAPHA_04296).
- ATP [cytosol] + Gamma-butyrobetaine [extracellular space] + H2O [cytosol] → ADP [cytosol] + Gamma-butyrobetaine [cytosol] + H+ [cytosol] + Phosphate [cytosol]. Gamma butyrobetaine transport in via ABC system, encoded by ODOCAPHA_01553.
- D Gluconate [extracellular space] + H+ [extracellular space] → D Gluconate [cytosol] + H+ [cytosol]. D gluconate transport via proton symport, encoded by ODOCAPHA_01901.
- D-Gluconate [extracellular space] + H+ [extracellular space] → D-Gluconate [cytosol] + H+ [cytosol]. D-gluconate transport via proton symport, reversible, encoded by ODOCAPHA_01770 or ODOCAPHA_01901.
- D-Glucuronate [extracellular space] + H+ [extracellular space] → D-Glucuronate [cytosol] + H+ [cytosol]. D-glucuronate transport via proton symport, reversible, encoded by ODOCAPHA_04518.
- ATP [cytosol] + D-Glucose [extracellular space] + H2O [cytosol] → ADP [cytosol] + D-Glucose [cytosol] + H+ [cytosol] + Phosphate [cytosol]. D-glucose transport via ABC system (EC 3.6.3.17), encoded by ODOCAPHA_02849 or (ODOCAPHA_02848 and ODOCAPHA_02849).
- D-Glucose [extracellular space] + Phosphoenolpyruvate [cytosol] → D-Glucose 6-phosphate [cytosol] + Pyruvate [cytosol]. D-glucose transport via PEP:Pyr PTS, encoded by ODOCAPHA_02580 or ODOCAPHA_04296 or (ODOCAPHA_02580 and ODOCAPHA_03759) or (ODOCAPHA_03161 and ODOCAPHA_04296) or (ODOCAPHA_03283 and ODOCAPHA_04296).
- ATP [cytosol] + L-Glutamine [extracellular space] + H2O [cytosol] → ADP [cytosol] + L-Glutamine [cytosol] + H+ [cytosol] + Phosphate [cytosol]. L-glutamine transport via ABC system (EC 3.6.3.21), encoded by ODOCAPHA_00831 or ODOCAPHA_02727 or (ODOCAPHA_00831 and ODOCAPHA_00832).
- ATP [cytosol] + L-Glutamate [extracellular space] + H2O [cytosol] → ADP [cytosol] + L-Glutamate [cytosol] + H+ [cytosol] + Phosphate [cytosol]. L-glutamate transport via ABC system (EC 3.6.3.21), encoded by ODOCAPHA_02727.
- L-Glutamate [extracellular space] + H+ [extracellular space] → L-Glutamate [cytosol] + H+ [cytosol]. L glutamate transport via proton symport  reversible, encoded by ODOCAPHA_03643.
- L-Glutamate [extracellular space] + Sodium [extracellular space] → L-Glutamate [cytosol] + Sodium [cytosol]. Na+/glutamate symport, encoded by ODOCAPHA_00667 or ODOCAPHA_02102 or ODOCAPHA_03643.
- Glycerol 3-phosphate [extracellular space] + H+ [extracellular space] → Glycerol 3-phosphate [cytosol] + H+ [cytosol]. Glycerol 3 phosphate transport in via proton symport, encoded by ODOCAPHA_01754.
- ATP [cytosol] + Glycine betaine [extracellular space] + H2O [cytosol] → ADP [cytosol] + Glycine betaine [cytosol] + H+ [cytosol] + Phosphate [cytosol]. Glycine betaine transport via ABC system, encoded by ODOCAPHA_01258 or ODOCAPHA_01553.
- ATP [cytosol] + Glycerol 3-phosphate [extracellular space] + H2O [cytosol] → ADP [cytosol] + Glycerol 3-phosphate [cytosol] + H+ [cytosol] + Phosphate [cytosol]. Sn-Glycerol 3-phosphate transport via ABC system (EC 3.6.3.20), encoded by ODOCAPHA_02849.
- Glycerol 3-phosphate [extracellular space] + Phosphate [cytosol] → Glycerol 3-phosphate [cytosol] + Phosphate [extracellular space]. Glycerol-3-phosphate : phosphate antiporter, encoded by ODOCAPHA_01754.
- ATP [cytosol] + Gly-Cys [extracellular space] + H2O [cytosol] → ADP [cytosol] + Gly-Cys [cytosol] + Phosphate [cytosol]. Gly-Cys ABC transporters, encoded by ODOCAPHA_03772.
- ATP [cytosol] + Gly-Gln [extracellular space] + H2O [cytosol] → ADP [cytosol] + Gly-Gln [cytosol] + H+ [cytosol] + Phosphate [cytosol]. Dipeptide transport via ABC system gly-gln, encoded by ODOCAPHA_03772.
- ATP [cytosol] + Glycine-glycine-glutamine tripeptide [extracellular space] + H2O [cytosol] → ADP [cytosol] + Glycine-glycine-glutamine tripeptide [cytosol] + H+ [cytosol] + Phosphate [cytosol]. Tripeptide transport, encoded by ODOCAPHA_03772.
- ATP [cytosol] + Gly-Leu [extracellular space] + H2O [cytosol] → ADP [cytosol] + Gly-Leu [cytosol] + Phosphate [cytosol]. Gly-Leu ABC transporters, encoded by ODOCAPHA_03772.
- ATP [cytosol] + Gly-Met [extracellular space] + H2O [cytosol] → ADP [cytosol] + Gly-Met [cytosol] + H+ [cytosol] + Phosphate [cytosol]. Dipeptide transport via ABC system gly-met, encoded by ODOCAPHA_03772.
- ATP [cytosol] + Gly-Phe [extracellular space] + H2O [cytosol] → ADP [cytosol] + Gly-Phe [cytosol] + Phosphate [cytosol]. Gly-Phe ABC transporters, encoded by ODOCAPHA_03772.
- ATP [cytosol] + Gly-Tyr [extracellular space] + H2O [cytosol] → ADP [cytosol] + Gly-Tyr [cytosol] + Phosphate [cytosol]. Gly-Try ABC transporters, encoded by ODOCAPHA_03772.
- ATP [cytosol] + Glycine [periplasm] + H2O [cytosol] → ADP [cytosol] + Glycine [cytosol] + H+ [cytosol] + Phosphate [cytosol]. Glycine transport via ABC system, encoded by ODOCAPHA_03219 and ODOCAPHA_03220 and ODOCAPHA_03221 and ODOCAPHA_03222.
- ATP [cytosol] + Reduced glutathione [extracellular space] + H2O [cytosol] → ADP [cytosol] + Reduced glutathione [cytosol] + H+ [cytosol] + Phosphate [cytosol]. Glutathione transport, encoded by ODOCAPHA_02727 or ODOCAPHA_03393.
- L-gulonate [extracellular space] ⇌ L-gulonate [periplasm]. L-gulonate transport, encoded by ODOCAPHA_00999 or ODOCAPHA_02184 or ODOCAPHA_02448 or ODOCAPHA_02806.
- Hydrogen sulfide [cytosol] ⇌ Hydrogen sulfide [extracellular space]. H2s transport (diffusion), spontaneous (no gene).
- H+ [periplasm] + Hexadecanoate (n-C16:0) [periplasm] → H+ [cytosol] + Hexadecanoate (n-C16:0) [cytosol]. Hexadecanoate transport via proton symport, encoded by ODOCAPHA_02561.
- Mercury charged 2 [extracellular space] ⇌ Mercury charged 2 [cytosol]. Mercury transport, no gene assigned.
- 3-[(3aS,4S,5R,7aS)-5-hydroxy-7a-methyl-1-oxo-octahydro-1H-indene-4-carboxylate [extracellular space] ⇌ 3-[(3aS,4S,5R,7aS)-5-hydroxy-7a-methyl-1-oxo-octahydro-1H-indene-4-carboxylate [cytosol]. THIA Transport, no gene assigned.
- ATP [cytosol] + H2O [cytosol] + L-Histidine [extracellular space] → ADP [cytosol] + H+ [cytosol] + L-Histidine [cytosol] + Phosphate [cytosol]. L-histidine transport via ABC system (EC 3.6.3.21), encoded by ODOCAPHA_02727.
- H+ [extracellular space] + Hydroquinone [extracellular space] ⇌ H+ [cytosol] + Hydroquinone [cytosol]. Hydroquinone transport inout via proton symport, no gene assigned.
- Indole 3 acetaldehyde [cytosol] ⇌ Indole 3 acetaldehyde [extracellular space]. Indoleacetaldehyde transport  extracellular, no gene assigned.
- ATP [cytosol] + H2O [cytosol] + L-Isoleucine [extracellular space] → ADP [cytosol] + H+ [cytosol] + L-Isoleucine [cytosol] + Phosphate [cytosol]. L-isoleucine transport via ABC system, encoded by ODOCAPHA_02727.
- H+ [extracellular space] + L-Isoleucine [extracellular space] → H+ [cytosol] + L-Isoleucine [cytosol]. L isoleucine reversible transport via proton symport, encoded by ODOCAPHA_01936 or ODOCAPHA_04234.
- Myo-Inositol [extracellular space] ⇌ Myo-Inositol [cytosol]. Myo-Inositol transport (transport mechanism unknown - evidence from biolog data), no gene assigned.
- ATP [cytosol] + H2O [cytosol] + Myo-Inositol [extracellular space] → ADP [cytosol] + H+ [cytosol] + Myo-Inositol [cytosol] + Phosphate [cytosol]. Inositol transport in via ABC transport, encoded by ODOCAPHA_01106.
- H+ [extracellular space] + Myo-Inositol [extracellular space] → H+ [cytosol] + Myo-Inositol [cytosol]. Inositol transport in via proton symport, encoded by ODOCAPHA_02090 or ODOCAPHA_03301.
- Potassium [extracellular space] ⇌ Potassium [cytosol]. Potassium transport via uniport (facilitated diffusion), encoded by ODOCAPHA_02907.
- ATP [cytosol] + H2O [cytosol] + Lactose [extracellular space] → ADP [cytosol] + H+ [cytosol] + Lactose [cytosol] + Phosphate [cytosol]. Lactose transport via ABC system (import), encoded by ODOCAPHA_02849.
- ATP [cytosol] + H2O [cytosol] + L-Leucine [extracellular space] → ADP [cytosol] + H+ [cytosol] + L-Leucine [cytosol] + Phosphate [cytosol]. L-leucine transport via ABC system, encoded by ODOCAPHA_02727.
- L-Leucine [periplasm] + Sodium [periplasm] ⇌ L-Leucine [cytosol] + Sodium [cytosol]. L-leucine transport in via sodium symport, encoded by ODOCAPHA_01140.
- H+ [extracellular space] + L-Leucine [extracellular space] → H+ [cytosol] + L-Leucine [cytosol]. L leucine reversible transport via proton symport, encoded by ODOCAPHA_01936 or ODOCAPHA_04234.
- ATP [cytosol] + H2O [cytosol] + Lysine-glutamine-glycine tripeptide [extracellular space] → ADP [cytosol] + H+ [cytosol] + Lysine-glutamine-glycine tripeptide [cytosol] + Phosphate [cytosol]. Tripeptide transport, encoded by ODOCAPHA_03772.
- ATP [cytosol] + H2O [cytosol] + Maltoheptaose [extracellular space] → ADP [cytosol] + H+ [cytosol] + Maltoheptaose [cytosol] + Phosphate [cytosol]. MALTHPabc, encoded by ODOCAPHA_02848 and ODOCAPHA_02849.
- ATP [cytosol] + H2O [cytosol] + Maltohexaose [extracellular space] → ADP [cytosol] + H+ [cytosol] + Maltohexaose [cytosol] + Phosphate [cytosol]. Maltohexaose transport via ABC system, encoded by ODOCAPHA_02842 and ODOCAPHA_02848.
- ATP [cytosol] + H2O [cytosol] + Maltotriose [extracellular space] → ADP [cytosol] + H+ [cytosol] + Maltotriose [cytosol] + Phosphate [cytosol]. Maltotriose transport via ABC system (EC 3.6.3), encoded by ODOCAPHA_02842 and ODOCAPHA_02848.
- ATP [cytosol] + H2O [cytosol] + Maltose [extracellular space] → ADP [cytosol] + H+ [cytosol] + Maltose [cytosol] + Phosphate [cytosol]. Maltose transport via ABC system (EC 3.6.3.19), encoded by ODOCAPHA_02842 or ODOCAPHA_02848 or ODOCAPHA_02849 or (ODOCAPHA_02848 and ODOCAPHA_02849).
- Maltose [extracellular space] + Phosphoenolpyruvate [cytosol] → Maltose 6'-phosphate [cytosol] + Pyruvate [cytosol]. Maltose transport via PEP:Pyr PTS, encoded by (ODOCAPHA_02580 and ODOCAPHA_03759) or (ODOCAPHA_03161 and ODOCAPHA_04296).
- L-Malate [extracellular space] + Sodium [extracellular space] → L-Malate [cytosol] + Sodium [cytosol]. Namalate symporter, encoded by ODOCAPHA_01921.
- H+ [extracellular space] + D-Mannose 1-phosphate [extracellular space] ⇌ H+ [cytosol] + D-Mannose 1-phosphate [cytosol]. MAN1P transport inout via proton symport, no gene assigned.
- D-Mannose [extracellular space] + Phosphoenolpyruvate [cytosol] → D-Mannose 6-phosphate [cytosol] + Pyruvate [cytosol]. D-mannose transport via PEP:Pyr PTS, encoded by ODOCAPHA_01528 or ODOCAPHA_02580 or ODOCAPHA_04296 or (ODOCAPHA_03283 and ODOCAPHA_04296) or (ODOCAPHA_01529 and ODOCAPHA_01530 and ODOCAPHA_01531) or (ODOCAPHA_01708 and ODOCAPHA_01709 and ODOCAPHA_04246) or (ODOCAPHA_03161 and ODOCAPHA_04231 and ODOCAPHA_04296) or (ODOCAPHA_01528 and ODOCAPHA_03280 and ODOCAPHA_03281 and ODOCAPHA_03282).
- ATP [cytosol] + H2O [cytosol] + D-Methionine [extracellular space] → ADP [cytosol] + H+ [cytosol] + D-Methionine [cytosol] + Phosphate [cytosol]. D-methionine transport via ABC system, encoded by ODOCAPHA_00816 or (ODOCAPHA_01266 and ODOCAPHA_01536) or (ODOCAPHA_01268 and ODOCAPHA_01536) or (ODOCAPHA_00814 and ODOCAPHA_00815 and ODOCAPHA_00816).
- ATP [cytosol] + H2O [cytosol] + L-Methionine Sulfoxide [extracellular space] → ADP [cytosol] + H+ [cytosol] + L-Methionine Sulfoxide [cytosol] + Phosphate [cytosol]. L-Methionine S-oxide transport via ABC system, encoded by ODOCAPHA_00816.
- ATP [cytosol] + H2O [cytosol] + L-methionine-R-sulfoxide [extracellular space] → ADP [cytosol] + H+ [cytosol] + L-methionine-R-sulfoxide [cytosol] + Phosphate [cytosol]. L-Methionine R-oxide transport via ABC system, encoded by ODOCAPHA_00816.
- ATP [cytosol] + H2O [cytosol] + L methionine R oxide [extracellular space] → ADP [cytosol] + H+ [cytosol] + L methionine R oxide [cytosol] + Phosphate [cytosol]. L methionine R oxide transport via ABC system, encoded by ODOCAPHA_00814 and ODOCAPHA_00815 and ODOCAPHA_00816.
- ATP [cytosol] + H2O [cytosol] + L Methionine S oxide [extracellular space] → ADP [cytosol] + H+ [cytosol] + L Methionine S oxide [cytosol] + Phosphate [cytosol]. L methionine S oxide transport via ABC system, encoded by ODOCAPHA_00814 and ODOCAPHA_00815 and ODOCAPHA_00816.
- ATP [cytosol] + H2O [cytosol] + L-Methionine [extracellular space] → ADP [cytosol] + H+ [cytosol] + L-Methionine [cytosol] + Phosphate [cytosol]. L-methionine transport via ABC system, encoded by ODOCAPHA_01268 or ODOCAPHA_01536 or ODOCAPHA_02727 or (ODOCAPHA_00816 and ODOCAPHA_01536) or (ODOCAPHA_01268 and ODOCAPHA_01536) or (ODOCAPHA_00814 and ODOCAPHA_00815 and ODOCAPHA_00816) or (ODOCAPHA_00816 and ODOCAPHA_01268 and ODOCAPHA_01536).
- Fumarate [extracellular space] + Sodium [extracellular space] → Fumarate [cytosol] + Sodium [cytosol]. Na+/fumarate symporter, encoded by ODOCAPHA_01921.
- Magnesium [cytosol] ⇌ Magnesium [extracellular space]. Magnesium transport in/out via permease (no H+), encoded by ODOCAPHA_01556.
- D-Mannitol 1-phosphate [extracellular space] ⇌ D-Mannitol 1-phosphate [cytosol]. D-Mannitol 1-phosphate transport (transport mechanism unknown - evidence from biolog data), no gene assigned.
- D-Mannitol [extracellular space] + Phosphoenolpyruvate [cytosol] → D-Mannitol 1-phosphate [cytosol] + Pyruvate [cytosol]. Mannitol transport via PEP:Pyr PTS, encoded by ODOCAPHA_01566 or ODOCAPHA_04296 or (ODOCAPHA_01566 and ODOCAPHA_03161 and ODOCAPHA_04296) or (ODOCAPHA_01567 and ODOCAPHA_01710 and ODOCAPHA_02580).
- ATP [cytosol] + H2O [cytosol] + Manganese [extracellular space] → ADP [cytosol] + H+ [cytosol] + Manganese [cytosol] + Phosphate [cytosol]. Manganese transport via ABC system (EC 3.6.3.35), encoded by ODOCAPHA_00115 or ODOCAPHA_04402.
- ATP [cytosol] + H2O [cytosol] + Molybdate [cytosol] → ADP [cytosol] + H+ [cytosol] + Molybdate [extracellular space] + Phosphate [cytosol]. T06232b (EC 3.6.3.29), no gene assigned.
- 4 H+ [cytosol] + Sodium [cytosol] + NADH [cytosol] + Ubiquinone-8 [cytosol] → 3 H+ [periplasm] + Sodium [periplasm] + NAD+ [cytosol] + Ubiquinol-8 [cytosol]. NADH: quinone oxidoreductas, NQR-type, encoded by ODOCAPHA_00910.
- ATP [cytosol] + H2O [cytosol] + Nickel [extracellular space] → ADP [cytosol] + H+ [cytosol] + Nickel [cytosol] + Phosphate [cytosol]. Nickel transport via ABC system (EC 3.6.3.24), encoded by ODOCAPHA_01267.
- H+ [periplasm] + Octadecanoate (n-C18:0) [periplasm] → H+ [cytosol] + Octadecanoate (n-C18:0) [cytosol]. Octadecanoate transport via proton symport, encoded by ODOCAPHA_02562.
- H+ [periplasm] + Octadecenoate (n-C18:1) [periplasm] → H+ [cytosol] + Octadecenoate (n-C18:1) [cytosol]. Octadecenoate transport via proton symport, encoded by ODOCAPHA_02562.
- Pimelate [extracellular space] → Pimelate [cytosol]. PIMEtr, no gene assigned.
- 3 Sodium [extracellular space] + Phosphate [extracellular space] → 3 Sodium [cytosol] + Phosphate [cytosol]. Phosphate transport in/out via three Na+ symporter, encoded by ODOCAPHA_03536.
- Propanoyl phosphate [extracellular space] ⇌ Propanoyl phosphate [cytosol]. Propanoyl phosphate transport (transport mechanism unknown - evidence from biolog data), no gene assigned.
- ATP [cytosol] + H2O [cytosol] + L-Proline [extracellular space] → ADP [cytosol] + H+ [cytosol] + Phosphate [cytosol] + L-Proline [cytosol]. L-proline transport via ABC system, encoded by ODOCAPHA_01553 or ODOCAPHA_02727.
- ATP [cytosol] + H2O [cytosol] + Putrescine [extracellular space] → ADP [cytosol] + H+ [cytosol] + Phosphate [cytosol] + Putrescine [cytosol]. Putrescine transport via ABC system (EC 3.6.3.31), encoded by ODOCAPHA_00644 or ODOCAPHA_01106 or ODOCAPHA_01258 or (ODOCAPHA_00645 and ODOCAPHA_01258).
- Agmatine [periplasm] + Putrescine [cytosol] ⇌ Agmatine [cytosol] + Putrescine [periplasm]. Agmatine/putrescine antiporter (periplasm), encoded by ODOCAPHA_01319.
- N Ribosylnicotinamide [extracellular space] → N Ribosylnicotinamide [periplasm]. Nicotinamide riboside transport into periplasm, no gene assigned.
- N Ribosylnicotinamide [periplasm] → N Ribosylnicotinamide [cytosol]. Nicotinamide riboside transport, encoded by ODOCAPHA_00102.
- Phosphoenolpyruvate [cytosol] + Salicin [extracellular space] → Pyruvate [cytosol] + Salicin 6-phosphate [cytosol]. Salicin transport via PEP:Pyr PTS, encoded by ODOCAPHA_02580 or ODOCAPHA_04296 or (ODOCAPHA_03161 and ODOCAPHA_04296).
- ATP [cytosol] + H2O [cytosol] + Serine-glutamine-glycine tripeptide [extracellular space] → ADP [cytosol] + H+ [cytosol] + Phosphate [cytosol] + Serine-glutamine-glycine tripeptide [cytosol]. Tripeptide transport, encoded by ODOCAPHA_03772.
- H+ [extracellular space] + Shikimate [extracellular space] → H+ [cytosol] + Shikimate [cytosol]. SKMt2, encoded by ODOCAPHA_01586.
- ATP [cytosol] + H2O [cytosol] + Iron bound extracellular staphyloferrin B [extracellular space] → ADP [cytosol] + Fe2+ [cytosol] + H+ [cytosol] + Phosphate [cytosol] + Staphyloferrin B [cytosol]. Siderophore Mediated Iron Acquisition: Staphyloferrin A transport via ABC, no gene assigned.
- Staphyloferrin B [cytosol] → Staphyloferrin B [extracellular space]. STFRNBt, encoded by ODOCAPHA_00442.
- H+ [extracellular space] + Sulfate [extracellular space] → H+ [cytosol] + Sulfate [cytosol]. Sulfate transport in via proton symport, encoded by ODOCAPHA_02442.
- ATP [cytosol] + H2O [cytosol] + Spermidine [extracellular space] → ADP [cytosol] + H+ [cytosol] + Phosphate [cytosol] + Spermidine [cytosol]. Spermidine transport via ABC system (EC 3.6.3.31), encoded by ODOCAPHA_01106 or ODOCAPHA_01258 or (ODOCAPHA_00645 and ODOCAPHA_01258).
- Phosphoenolpyruvate [cytosol] + Sucrose [extracellular space] → Pyruvate [cytosol] + Sucrose 6-phosphate [cytosol]. Sucrose transport via PEP:Pyr PTS, encoded by ODOCAPHA_02580 or ODOCAPHA_04296 or (ODOCAPHA_03161 and ODOCAPHA_04296) or (ODOCAPHA_03712 and ODOCAPHA_04296) or (ODOCAPHA_03161 and ODOCAPHA_03712 and ODOCAPHA_04296).
- ATP [cytosol] + H2O [cytosol] + Sulfate [extracellular space] → ADP [cytosol] + H+ [cytosol] + Phosphate [cytosol] + Sulfate [cytosol]. Sulfate transport via ABC system (EC 3.6.3.25), encoded by ODOCAPHA_00846 or ODOCAPHA_01106 or (ODOCAPHA_01106 and ODOCAPHA_01107) or (ODOCAPHA_01107 and ODOCAPHA_03244).
- Sulfur [extracellular space] ⇌ Sulfur [cytosol]. Sulfur diffusion, spontaneous (no gene).
- D-tartrate [extracellular space] ⇌ D-tartrate [cytosol]. D-tartrate transport (transport mechanism unknown - evidence from biolog data), no gene assigned.
- L-tartrate [extracellular space] ⇌ L-tartrate [cytosol]. L-tartrate transport (transport mechanism unknown - evidence from biolog data), no gene assigned.
- Succinate [cytosol] + L-tartrate [extracellular space] ⇌ Succinate [extracellular space] + L-tartrate [cytosol]. Tartrate/succinate antiporter, no gene assigned.
- Sodium [extracellular space] + Succinate [extracellular space] → Sodium [cytosol] + Succinate [cytosol]. Na+/succinate symporter, encoded by ODOCAPHA_01921.
- Tricarballylate [extracellular space] → Tricarballylate [periplasm]. Tricarballylate transport into periplasm, no gene assigned.
- H+ [periplasm] + Tricarballylate [periplasm] → H+ [cytosol] + Tricarballylate [cytosol]. Tricarballylate transport in via proton symport, encoded by ODOCAPHA_00020.
- H+ [extracellular space] + Thymidine [extracellular space] → H+ [cytosol] + Thymidine [cytosol]. Thymidine transport in via proton symport, encoded by ODOCAPHA_00762.
- ATP [cytosol] + H2O [cytosol] + Trehalose [extracellular space] → ADP [cytosol] + H+ [cytosol] + Phosphate [cytosol] + Trehalose [cytosol]. Trehalose  transport via ABC system, encoded by ODOCAPHA_02848 and ODOCAPHA_02849.
- Phosphoenolpyruvate [cytosol] + Trehalose [extracellular space] → Pyruvate [cytosol] + Alpha,alpha'-Trehalose 6-phosphate [cytosol]. Trehalose transport via PEP:Pyr PTS (EC 2.7.1.69), encoded by ODOCAPHA_02580 or ODOCAPHA_02590 or ODOCAPHA_04296 or (ODOCAPHA_03161 and ODOCAPHA_04296).
- H+ [extracellular space] + Thiosulfate [extracellular space] → H+ [cytosol] + Thiosulfate [cytosol]. Thiosulfate permease, encoded by ODOCAPHA_02158.
- ATP [cytosol] + H2O [cytosol] + Thiosulfate [extracellular space] → ADP [cytosol] + H+ [cytosol] + Phosphate [cytosol] + Thiosulfate [cytosol]. Thiosulfate transport via ABC system (EC 3.6.3.25), encoded by ODOCAPHA_00846 or (ODOCAPHA_01107 and ODOCAPHA_03244).
- H+ [periplasm] + Tetradecanoate (n-C14:0) [periplasm] → H+ [cytosol] + Tetradecanoate (n-C14:0) [cytosol]. Tetradecanoate transport via proton symport, encoded by ODOCAPHA_02563.
- Trithionate [extracellular space] → Trithionate [periplasm]. Trithionate transport, no gene assigned.
- ATP [cytosol] + H2O [cytosol] + L-Valine [extracellular space] → ADP [cytosol] + H+ [cytosol] + Phosphate [cytosol] + L-Valine [cytosol]. L-valine transport via ABC system, encoded by ODOCAPHA_02727.
- H+ [extracellular space] + L-Valine [extracellular space] → H+ [cytosol] + L-Valine [cytosol]. L valine reversible transport via proton symport, encoded by ODOCAPHA_01936 or ODOCAPHA_04234.
- ATP [cytosol] + H2O [cytosol] + D-Xylose [extracellular space] → ADP [cytosol] + H+ [cytosol] + Phosphate [cytosol] + D-Xylose [cytosol]. D-xylose transport via ABC system, encoded by ODOCAPHA_02863 or (ODOCAPHA_03740 and ODOCAPHA_04037 and ODOCAPHA_04038).
- H+ [extracellular space] + D-Xylose [extracellular space] → H+ [cytosol] + D-Xylose [cytosol]. D-xylose transport in via proton symport, encoded by ODOCAPHA_01047.
- R Acetoin [extracellular space] + ATP [cytosol] + H2O [cytosol] → R Acetoin [cytosol] + ADP [cytosol] + H+ [cytosol] + Phosphate [cytosol]. Acetoin transport via ABC system, encoded by ODOCAPHA_00524.
- R Acetoin [cytosol] + ATP [cytosol] + H2O [cytosol] → R Acetoin [extracellular space] + ADP [cytosol] + H+ [cytosol] + Phosphate [cytosol]. Acetoin efflux  via ABC system, encoded by ODOCAPHA_00524.
- ATP [cytosol] + H2O [cytosol] + D-Ribose [extracellular space] → ADP [cytosol] + H+ [cytosol] + Phosphate [cytosol] + D-Ribose [cytosol]. D-ribose transport via ABC system (EC 3.6.3.17), encoded by ODOCAPHA_02849 or ODOCAPHA_03740 or (ODOCAPHA_01338 and ODOCAPHA_01339) or (ODOCAPHA_02848 and ODOCAPHA_02849) or (ODOCAPHA_04036 and ODOCAPHA_04037) or (ODOCAPHA_03740 and ODOCAPHA_04037 and ODOCAPHA_04361) or (ODOCAPHA_03740 and ODOCAPHA_04038 and ODOCAPHA_04360) or (ODOCAPHA_01046 and ODOCAPHA_04036 and ODOCAPHA_04037 and ODOCAPHA_04361).
- ATP [cytosol] + H2O [cytosol] + D-Ribose [cytosol] → ADP [cytosol] + H+ [cytosol] + Phosphate [cytosol] + D-Ribose [extracellular space]. D ribose transport out via ABC system, encoded by ODOCAPHA_01046 and ODOCAPHA_04036 and ODOCAPHA_04037 and ODOCAPHA_04361.
- H+ [extracellular space] + Potassium [extracellular space] + Zinc [cytosol] → H+ [cytosol] + Potassium [cytosol] + Zinc [extracellular space]. Zinc transport out via antiport, no gene assigned.
- ATP [cytosol] + H2O [cytosol] + Zinc [extracellular space] → ADP [cytosol] + H+ [cytosol] + Phosphate [cytosol] + Zinc [cytosol]. Zinc transport via ABC system (EC 3.6.3.5), encoded by ODOCAPHA_00115 or ODOCAPHA_00346 or (ODOCAPHA_00346 and ODOCAPHA_00586).

Genes: ODOCAPHA_00999, ODOCAPHA_02184, ODOCAPHA_02448, ODOCAPHA_02806, ODOCAPHA_02580, ODOCAPHA_04296, ODOCAPHA_03161, ODOCAPHA_00524, ODOCAPHA_00762, ODOCAPHA_01319, ODOCAPHA_03772, ODOCAPHA_02727, ODOCAPHA_02849, ODOCAPHA_03044, ODOCAPHA_01047, ODOCAPHA_01712, ODOCAPHA_00301, ODOCAPHA_01576, ODOCAPHA_01258, ODOCAPHA_01553, ODOCAPHA_00194, ODOCAPHA_03393, ODOCAPHA_00565, ODOCAPHA_02563, ODOCAPHA_01477, ODOCAPHA_03771, ODOCAPHA_00843, ODOCAPHA_00844, ODOCAPHA_00845, ODOCAPHA_01106, ODOCAPHA_00415, ODOCAPHA_00414, ODOCAPHA_01528, ODOCAPHA_04231, ODOCAPHA_04232, ODOCAPHA_04245, ODOCAPHA_00302, ODOCAPHA_03283, ODOCAPHA_04297, ODOCAPHA_04298, ODOCAPHA_01529, ODOCAPHA_01530, ODOCAPHA_01531, ODOCAPHA_01707, ODOCAPHA_03280, ODOCAPHA_03281, ODOCAPHA_03282, ODOCAPHA_01892, ODOCAPHA_01893, ODOCAPHA_04518, ODOCAPHA_04249, ODOCAPHA_01901, ODOCAPHA_01770, ODOCAPHA_02848, ODOCAPHA_03759, ODOCAPHA_00831, ODOCAPHA_00832, ODOCAPHA_03643, ODOCAPHA_00667, ODOCAPHA_02102, ODOCAPHA_01754, ODOCAPHA_03219, ODOCAPHA_03220, ODOCAPHA_03221, ODOCAPHA_03222, ODOCAPHA_02561, ODOCAPHA_01921, ODOCAPHA_01936, ODOCAPHA_04234, ODOCAPHA_02090, ODOCAPHA_03301, ODOCAPHA_02907, ODOCAPHA_01140, ODOCAPHA_02842, ODOCAPHA_01708, ODOCAPHA_01709, ODOCAPHA_04246, ODOCAPHA_00816, ODOCAPHA_01266, ODOCAPHA_01536, ODOCAPHA_01268, ODOCAPHA_00814, ODOCAPHA_00815, ODOCAPHA_01556, ODOCAPHA_01566, ODOCAPHA_01567, ODOCAPHA_01710, ODOCAPHA_00115, ODOCAPHA_04402, ODOCAPHA_00910, ODOCAPHA_01267, ODOCAPHA_02562, ODOCAPHA_03536, ODOCAPHA_00644, ODOCAPHA_00645, ODOCAPHA_03740, ODOCAPHA_01338, ODOCAPHA_01339, ODOCAPHA_04036, ODOCAPHA_04037, ODOCAPHA_04361, ODOCAPHA_04038, ODOCAPHA_04360, ODOCAPHA_01046, ODOCAPHA_00102, ODOCAPHA_01586, ODOCAPHA_02442, ODOCAPHA_00442, ODOCAPHA_03712, ODOCAPHA_00846, ODOCAPHA_01107, ODOCAPHA_03244, ODOCAPHA_00020, ODOCAPHA_02590, ODOCAPHA_02158, ODOCAPHA_02863, ODOCAPHA_00346, ODOCAPHA_00586

Subsystem: Transport